Cardiolipin Biosynthesis CL(14:1(9Z)/18:1(9Z)/20:0/20:4(5Z,8Z,11Z,14Z)) (SMP0097480, PW098503)

Organism: Drosophila melanogaster
Category: Metabolite Pathway / Metabolic

Steps
1. NADH + Dihydroxyacetone phosphate + Hydrogen Ion => NAD + Glycerol 3-phosphate; enzyme: Glycerol-3-phosphate dehydrogenase [NAD(+)], cytoplasmic (Gpdh)
2. Myristoleoyl-CoA + Glycerol 3-phosphate => Coenzyme A + LPA(14:1(9Z)/0:0); enzyme: BcDNA.GH07066 (mino)
3. Oleoyl-CoA + LPA(14:1(9Z)/0:0) => Coenzyme A + PA(14:1(9Z)/18:1(9Z)); enzyme: 1-acyl-sn-glycerol-3-phosphate acyltransferase (Agpat1)
4. Transport: PA(14:1(9Z)/18:1(9Z)) [Mitochondrial Outer Membrane] => PA(14:1(9Z)/18:1(9Z)) [Mitochondrial Inner Membrane]
5. Cytidine triphosphate + PA(14:1(9Z)/18:1(9Z)) => CDP-DG(14:1(9Z)/18:1(9Z)) + Pyrophosphate; enzyme: Phosphatidate cytidylyltransferase (CdsA-RA); EC 2.7.7.41
6. CDP-DG(14:1(9Z)/18:1(9Z)) + Glycerol 3-phosphate => Cytidine monophosphate + PGP(14:1(9Z)/18:1(9Z)); enzyme: CDP-diacylglycerol--glycerol-3-phosphate 3-phosphatidyltransferase (PL D); EC 2.7.8.5
7. Water + PGP(14:1(9Z)/18:1(9Z)) => PG(14:1(9Z)/18:1(9Z)) + Phosphate; enzyme: Phosphatidylglycerophosphatase and protein-tyrosine phosphatase 1 (PTPMT1)
8. PG(14:1(9Z)/18:1(9Z)) + CDP-DG(20:0/20:4(5Z,8Z,11Z,14Z)) => Cytidine monophosphate + CL(14:1(9Z)/18:1(9Z)/20:0/20:4(5Z,8Z,11Z,14Z)); enzyme: Probable cardiolipin synthase (CMP-forming) (CLS)

Linked pathways
Glycolysis via Dihydroxyacetone phosphate

Proteins
Phosphatidate cytidylyltransferase (CdsA-RA, B6IDT4); BcDNA.GH07066 (mino, Q9Y137); 1-acyl-sn-glycerol-3-phosphate acyltransferase (Agpat1, Q9VYJ4); Glycerol-3-phosphate dehydrogenase [NAD(+)], cytoplasmic (Gpdh, Q9VML0); CDP-diacylglycerol--glycerol-3-phosphate 3-phosphatidyltransferase (PL D, Q9VE36); Phosphatidylglycerophosphatase and protein-tyrosine phosphatase 1 (PTPMT1, Q9VCI6); Probable cardiolipin synthase (CMP-forming) (CLS, Q9VBN4)

Metabolites
CDP-DG(14:1(9Z)/18:1(9Z)); CDP-DG(20:0/20:4(5Z,8Z,11Z,14Z)); CL(14:1(9Z)/18:1(9Z)/20:0/20:4(5Z,8Z,11Z,14Z)); Coenzyme A; Cytidine monophosphate; Cytidine triphosphate; Dihydroxyacetone phosphate; Glycerol 3-phosphate; Hydrogen Ion; LPA(14:1(9Z)/0:0); Myristoleoyl-CoA; NAD; NADH; Oleoyl-CoA; PA(14:1(9Z)/18:1(9Z)); PG(14:1(9Z)/18:1(9Z)); PGP(14:1(9Z)/18:1(9Z)); Phosphate; Pyrophosphate; Water

Description
Cardiolipin (CL) is an important component of the inner mitochondrial membrane where it constitutes about 20% of the total lipid composition. It is essential for the optimal function of numerous enzymes that are involved in mitochondrial energy metabolism (Wikipedia). Cardiolipin biosynthesis occurs mainly in the mitochondria, but there also exists an alternative synthesis route for CDP-diacylglycerol that takes place in the endoplasmic reticulum. This second route may supplement this pathway. All membrane-localized enzymes are coloured dark green in the image. First, dihydroxyacetone phosphate (or glycerone phosphate) from glycolysis is used by the cytosolic enzyme glycerol-3-phosphate dehydrogenase [NAD(+)] to synthesize sn-glycerol 3-phosphate. Second, the mitochondrial outer membrane enzyme glycerol-3-phosphate acyltransferase esterifies an acyl-group to the sn-1 position of sn-glycerol 3-phosphate to form 1-acyl-sn-glycerol 3-phosphate (lysophosphatidic acid or LPA). Third, the enzyme 1-acyl-sn-glycerol-3-phosphate acyltransferase converts LPA into phosphatidic acid (PA or 1,2-diacyl-sn-glycerol 3-phosphate) by esterifying an acyl-group to the sn-2 position of the glycerol backbone. PA is then transferred to the inner mitochondrial membrane to continue cardiolipin synthesis. Fourth, magnesium-dependent phosphatidate cytidylyltransferase catalyzes the conversion of PA into CDP-diacylglycerol. Fifth, CDP-diacylglycerol--glycerol-3-phosphate 3-phosphatidyltransferase synthesizes phosphatidylglycerophosphate (PGP). Sixth, phosphatidylglycerophosphatase and protein-tyrosine phosphatase dephosphorylates PGP to form phosphatidylglycerol (PG). Last, cardiolipin synthase catalyzes the synthesis of cardiolipin by transferring a phosphatidyl group from a second CDP-diacylglycerol to PG. It requires a divalent metal cation cofactor.

References
PMID 21676256, PMID 22409430, PMID 21985965, PMID 10731132, PMID 12537568, PMID 12537572